One subsystem of NT5023 (franciscozorrilla/melanie_screen_GEMs), a genome-scale metabolic model of an organism or community that the file does not name: 61 reactions and 2 genes.
The model file names no subsystems; reactions are grouped by the subsystem or pathway that their identifiers have in BiGG, VMH, KEGG or MetaCyc, so a group may be only a fragment of its pathway.

1. (S)-Propane-1,2-diol transport via diffusion (extracellular to periplasm)
   (S)-Propane-1,2-diol [extracellular space] <=> (S)-Propane-1,2-diol [periplasm]

2. 3 hydroxyphenylacetic acid transport via diffusion extracellular to periplasm
   3 Hydroxyphenylacetic acid [extracellular space] <=> 3 Hydroxyphenylacetic acid [periplasm]
   Genes: LR134354_1_600

3. N-Acetyl-D-glucosamine transport via diffusion (extracellular to periplasm)
   N-Acetyl-D-glucosamine [extracellular space] <=> N-Acetyl-D-glucosamine [periplasm]

4. L-alanine transport via diffusion (extracellular to periplasm)
   L-Alanine [extracellular space] <=> L-Alanine [periplasm]

5. AMP transport via diffusion (extracellular to periplasm)
   AMP [extracellular space] <=> AMP [periplasm]

6. GlcNAc-anhMurNAc transport via diffusion (extracellular to periplasm)
   N-Acetyl-D-glucosamine(anhydrous)N-Acetylmuramic acid [extracellular space] <=> N-Acetyl-D-glucosamine(anhydrous)N-Acetylmuramic acid [periplasm]

7. L-aspartate transport via diffusion (extracellular to periplasm)
   L-Aspartate [extracellular space] <=> L-Aspartate [periplasm]

8. Beta-alanine transport via diffusion (extracellular to periplasm)
   Beta-Alanine [extracellular space] <=> Beta-Alanine [periplasm]

9. Cadmium (Cd+2) transport via diffusion (extracellular to periplasm)
   Cadmium [extracellular space] <=> Cadmium [periplasm]

10. Choline transport via diffusion (extracellular to periplasm)
   Choline [extracellular space] <=> Choline [periplasm]

11. Cellobiose transport transport via diffusion extracellular to periplasm
   Cellobiose [extracellular space] <=> Cellobiose [periplasm]
   Genes: LR134354_1_600

12. Cellobiose transport via permease
   Cellobiose [periplasm] => Cellobiose [cytosol]

13. Chloride (Cl-1) transport via diffusion (extracellular to periplasm)
   Chloride [extracellular space] <=> Chloride [periplasm]

14. L-carnitine transport via diffusion (extracellular to periplasm)
   L-Carnitine [extracellular space] <=> L-Carnitine [periplasm]

15. D-arabinose transport via diffusion (extracellular to periplasm)
   D Arabinose [extracellular space] <=> D Arabinose [periplasm]
   Genes: LR134354_1_600

16. DCMP transport via diffusion (extracellular to periplasm)
   DCMP [extracellular space] <=> DCMP [periplasm]

17. DGMP transport via diffusion (extracellular to periplasm)
   DGMP [extracellular space] <=> DGMP [periplasm]

18. Deoxyguanosine transport via diffusion (extracellular to periplasm)
   Deoxyguanosine [extracellular space] <=> Deoxyguanosine [periplasm]

19. Deoxyribose transport via diffusion extracellular to periplasm
   Deoxyribose [extracellular space] <=> Deoxyribose [periplasm]

20. D-serine transport via diffusion (extracellular to periplasm)
   D-Serine [extracellular space] <=> D-Serine [periplasm]

21. DTMP transport via diffusion (extracellular to periplasm)
   DTMP [extracellular space] <=> DTMP [periplasm]

22. Glycero-3-phosphocholine transport via diffusion (extracellular to periplasm)
   Sn-Glycero-3-phosphocholine [extracellular space] <=> Sn-Glycero-3-phosphocholine [periplasm]

23. Glycero-3-phosphoethanolamine transport via diffusion (extracellular to periplasm)
   Sn-Glycero-3-phosphoethanolamine [extracellular space] <=> Sn-Glycero-3-phosphoethanolamine [periplasm]

24. Glycerophoglycerol transport via diffusion (extracellular to periplasm)
   Glycerophosphoglycerol [extracellular space] <=> Glycerophosphoglycerol [periplasm]

25. Glycero-3-phospho-1-inositol transport via diffusion (extracellular to periplasm)
   Sn-Glycero-3-phospho-1-inositol [extracellular space] <=> Sn-Glycero-3-phospho-1-inositol [periplasm]

26. L-glutamine transport via diffusion (extracellular to periplasm)
   L-Glutamine [extracellular space] <=> L-Glutamine [periplasm]

27. Glycine betaine transport via diffusion (extracellular to periplasm)
   Glycine betaine [extracellular space] <=> Glycine betaine [periplasm]

28. Glycerol-2-phosphate transport via diffusion (extracellular to periplasm)
   Glycerol 2-phosphate [extracellular space] <=> Glycerol 2-phosphate [periplasm]

29. Glycerol transport via diffusion (extracellular to periplasm)
   Glycerol [extracellular space] <=> Glycerol [periplasm]

30. Glycine transport via diffusion (extracellular to periplasm)
   Glycine [extracellular space] <=> Glycine [periplasm]

31. Glutathione transport via diffusion (extracellular to periplasm)
   Reduced glutathione [extracellular space] <=> Reduced glutathione [periplasm]

32. H2O transport via diffusion (extracellular to periplasm)
   H2O [extracellular space] <=> H2O [periplasm]
   Genes: none (spontaneous)

33. L-homoserine transport via diffusion (extracellular to periplasm)
   L-Homoserine [extracellular space] <=> L-Homoserine [periplasm]

34. Hexanoate transport via diffusion (extracellular to periplasm)
   Hexanoate (n-C6:0) [extracellular space] <=> Hexanoate (n-C6:0) [periplasm]

35. IMP transport via diffusion (extracellular to periplasm)
   IMP [extracellular space] <=> IMP [periplasm]

36. L-lysine transport via diffusion (extracellular to periplasm)
   L-Lysine [extracellular space] <=> L-Lysine [periplasm]

37. L-methionine transport via diffusion (extracellular to periplasm)
   L-Methionine [extracellular space] <=> L-Methionine [periplasm]

38. Molybdate transport via diffusion (extracellular to periplasm)
   Molybdate [extracellular space] <=> Molybdate [periplasm]

39. Ammonia transport via diffusion (extracellular to periplasm)
   Ammonium [extracellular space] <=> Ammonium [periplasm]
   Genes: none (spontaneous)

40. Nickel transport via diffusion (extracellular to periplasm)
   Nickel [extracellular space] <=> Nickel [periplasm]

41. Nitrate transport via diffusion (extracellular to periplasm)
   Nitrate [extracellular space] <=> Nitrate [periplasm]

42. Nitric oxide transport via diffusion (extracellular to periplasm)
   Nitric oxide [extracellular space] <=> Nitric oxide [periplasm]

43. Ornithine transport via diffusion (extracellular to periplasm)
   Ornithine [extracellular space] <=> Ornithine [periplasm]

44. Propionate transport via diffusion
   Propionate (n-C3:0) [extracellular space] <=> Propionate (n-C3:0) [periplasm]

45. Phosphonate transport via diffusion (extracellular to periplasm)
   Phosphonate [extracellular space] <=> Phosphonate [periplasm]

46. L-proline transport via diffusion (extracellular to periplasm)
   L-Proline [extracellular space] <=> L-Proline [periplasm]

47. Putrescine transport via diffusion (extracellular to periplasm)
   Putrescine [extracellular space] <=> Putrescine [periplasm]

48. Raffinose transport transport via diffusion extracellular to periplasm
   Raffinose [extracellular space] <=> Raffinose [periplasm]
   Genes: LR134354_1_600

49. Ribose transport via diffusion (extracellular to periplasm)
   D-Ribose [extracellular space] <=> D-Ribose [periplasm]

50. Sulfite transport via diffusion (extracellular to periplasm)
   Sulfite [extracellular space] <=> Sulfite [periplasm]

51. Sulfate transport via diffusion (extracellular to periplasm)
   Sulfate [extracellular space] <=> Sulfate [periplasm]

52. Spermidine transport via diffusion (extracellular to periplasm)
   Spermidine [extracellular space] <=> Spermidine [periplasm]

53. Sucrose transport transport via diffusion (extracellular to periplasm)
   Sucrose [extracellular space] <=> Sucrose [periplasm]

54. Sucrose transport via permease
   Sucrose [periplasm] => Sucrose [cytosol]
   Genes: LR134354_1_787

55. Trehalose transport via diffusion (extracellular to periplasm)
   Trehalose [extracellular space] <=> Trehalose [periplasm]

56. Thiosulfate transport via diffusion (extracellular to periplasm)
   Thiosulfate [extracellular space] <=> Thiosulfate [periplasm]

57. UMP transport via diffusion (extracellular to periplasm)
   UMP [extracellular space] <=> UMP [periplasm]

58. Urea transport via diffusion (extracellular to periplasm)
   Urea [extracellular space] <=> Urea [periplasm]

59. XMP transport via diffusion (extracellular to periplasm)
   Xanthosine 5'-phosphate [extracellular space] <=> Xanthosine 5'-phosphate [periplasm]

60. Xanthosine transport via diffusion (extracellular to periplasm)
   Xanthosine [extracellular space] <=> Xanthosine [periplasm]

61. D-xylose transport via diffusion (extracellular to periplasm)
   D-Xylose [extracellular space] <=> D-Xylose [periplasm]

Genes: LR134354_1_600, LR134354_1_787

Subsystem: Transport, Outer Membrane Porin